Reactions with no subsystem in Pseudomonas fulva 12-X (part 1 of 2)
Subsystem of KBase model GCF_000213805.1, a genome-scale metabolic model of Pseudomonas fulva 12-X. It holds 203 reactions and 217 genes.

reaction | equation | compartment | EC | gene rule | PMID
FACOAL160(ISO) | ATP + CoA + fa6 → PPi + AMP + fa6coa | cytosol | 6.2.1.3 | PSEFU_RS07910 and PSEFU_RS06475 and PSEFU_RS07915 | -
isohexadecanoyl-1-acylglycerol-3-phosphate O-acyltransferase | fa6coa + 1-isohexadecanoyl-sn-glycerol 3-phosphate → CoA + H+ + 1,2-diisohexadecanoyl-sn-glycerol 3-phosphate | cytosol | 2.3.1.51 | PSEFU_RS05980 and PSEFU_RS00060 and PSEFU_RS00035 | -
isohexadecanoyl-phosphatidate cytidylyltransferase | CTP + 1,2-diisohexadecanoyl-sn-glycerol 3-phosphate ⇌ PPi + H+ + CDP-1,2-diisohexadecanoylglycerol | cytosol | 2.7.7.41 | PSEFU_RS00030 and PSEFU_RS17150 | -
isohexadecanoyl-CDPdiacylglycerol-serine O-phosphatidyltransferase | L-Serine + CDP-1,2-diisohexadecanoylglycerol → CMP + 2 H+ + Diisohexadecanoylphosphatidylserine | cytosol | 2.7.8.8 | PSEFU_RS04345 | -
isohexadecanoyl-phosphatidylserine decarboxylase | 2 H+ + Diisohexadecanoylphosphatidylserine ⇌ CO2 + Diisohexadecanoylphosphatidylethanolamine | cytosol | 4.1.1.65 | PSEFU_RS20630 | -
isohexadecanoyl-CDPdiacylglycerol:sn-glycerol-3-phosphate 3-phosphatidyltransferase | Glycerol-3-phosphate + CDP-1,2-diisohexadecanoylglycerol ⇌ CMP + Diisohexadecanoylphosphatidylglycerophosphate | cytosol | 2.7.8.5 | PSEFU_RS00055 and PSEFU_RS12085 | -
isohexadecanoyl-Phosphatidylglycerophosphate phosphohydrolase | H2O + Diisohexadecanoylphosphatidylglycerophosphate → Phosphate + H+ + Diisohexadecanoylphosphatidylglycerol | cytosol | 3.1.3.27 | PSEFU_RS03485 | -
isohexadecanoyl-cardiolipin synthase | 2 Diisohexadecanoylphosphatidylglycerol ⇌ Glycerol + Isohexadecanoylcardiolipin (B. subtilis) | cytosol | - | PSEFU_RS06000 and PSEFU_RS03540 and PSEFU_RS13990 and PSEFU_RS00385 | -
stearoyl-cardiolipin synthase | 2 Phosphatidylglycerol dioctadecanoyl ⇌ Glycerol + Stearoylcardiolipin (B. subtilis) | cytosol | - | PSEFU_RS06000 and PSEFU_RS03540 and PSEFU_RS13990 and PSEFU_RS00385 | -
isoheptadecanoyl-cardiolipin synthase | 2 Diisoheptadecanoylphosphatidylglycerol ⇌ Glycerol + Isoheptadecanoylcardiolipin (B. subtilis) | cytosol | - | PSEFU_RS06000 and PSEFU_RS03540 and PSEFU_RS13990 and PSEFU_RS00385 | -
anteisoheptadecanoyl-cardiolipin synthase | 2 Dianteisoheptadecanoylphosphatidylglycerol ⇌ Glycerol + Anteisoheptadecanoylcardiolipin (B. subtilis) | cytosol | - | PSEFU_RS06000 and PSEFU_RS03540 and PSEFU_RS13990 and PSEFU_RS00385 | -
myristoyl-cardiolipin synthase | 2 Phosphatidylglycerol ditetradecanoyl ⇌ Glycerol + Myristoylcardiolipin (B. subtilis) | cytosol | - | PSEFU_RS06000 and PSEFU_RS03540 and PSEFU_RS13990 and PSEFU_RS00385 | -
isopentadecanoyl-cardiolipin synthase | 2 Diisopentadecanoylphosphatidylglycerol ⇌ Glycerol + Isopentadecanoylcardiolipin (B. subtilis) | cytosol | - | PSEFU_RS06000 and PSEFU_RS03540 and PSEFU_RS13990 and PSEFU_RS00385 | -
palmitoyl-cardiolipin synthase | 2 Phosphatidylglycerol dihexadecanoyl ⇌ Glycerol + Palmitoylcardiolipin (B. subtilis) | cytosol | - | PSEFU_RS06000 and PSEFU_RS03540 and PSEFU_RS13990 and PSEFU_RS00385 | -
isotetradecanoyl-cardiolipin synthase | 2 Diisotetradecanoylphosphatidylglycerol ⇌ Glycerol + Isotetradecanoylcardiolipin (B. subtilis) | cytosol | - | PSEFU_RS06000 and PSEFU_RS03540 and PSEFU_RS13990 and PSEFU_RS00385 | -
anteisopentadecanoyl-cardiolipin synthase | 2 Dianteisopentadecanoylphosphatidylglycerol ⇌ Glycerol + Anteisopentadecanoylcardiolipin (B. subtilis) | cytosol | - | PSEFU_RS03540 and PSEFU_RS06000 and PSEFU_RS13990 and PSEFU_RS00385 | -
GramNegativeBiomass auto biomass | 35.5403 H2O + 40.1102 ATP + 0.00309647 NAD + 0.00309647 NADP + 0.00309647 CoA + 0.00309647 FAD + 0.00309647 Pyridoxal phosphate + 0.00309647 S-Adenosyl-L-methionine + 0.219088 L-Glutamate + 0.00309647 Heme + 0.00309647 Mn2+ + 0.50987 Glycine + 0.00309647 Zn2+ + 0.427934 L-Alanine + 0.135407 GTP + 0.285438 L-Lysine + 0.200831 L-Aspartate + 0.00309647 GSH + 0.00309647 Sulfate + 0.246697 L-Arginine + 0.0841036 CTP + 0.219088 L-Glutamine + 0.179456 L-Serine + 0.00309647 TPP + 0.00309647 Cu2+ + 0.127801 L-Methionine + 0.0908319 UTP + 0.00309647 Ca2+ + 0.0472019 L-Tryptophan + 0.154519 L-Phenylalanine + 0.120677 L-Tyrosine + 0.0761465 L-Cysteine + 0.00309647 Tetrahydrofolate + 0.00309647 Cl- + 0.375389 L-Leucine + 0.0116935 dATP + 0.00309647 Putrescine + 0.0792636 L-Histidine + 0.184355 L-Proline + 0.200831 L-Asparagine + 0.00309647 Co2+ + 0.352233 L-Valine + 0.211073 L-Threonine + 0.00309647 Calomide + 0.00309647 10-Formyltetrahydrofolate + 0.00309647 K+ + 0.00309647 Riboflavin + 0.0203434 dGTP + 0.00309647 Mg + 0.00309647 Spermidine + 0.241799 L-Isoleucine + 0.00309647 5-Methyltetrahydrofolate + 0.0203434 dCTP + 0.0116935 TTP + 0.00309647 Siroheme + 0.0250106 Bactoprenyl diphosphate + 0.00309647 Fe2+ + 0.00309647 fe3 + 0.00309647 ACP + 0.00309647 2-Demethylmenaquinone 8 + 0.0250106 core oligosaccharide lipid A + 0.00309647 Menaquinone 8 + 0.010648 phosphatidylethanolamine dioctadecanoyl + 0.010648 Phosphatidylglycerol dioctadecanoyl + 0.00309647 Ubiquinone-8 + 0.0250106 Peptidoglycan polymer (n subunits) + 0.010648 Diisoheptadecanoylphosphatidylethanolamine + 0.010648 Dianteisoheptadecanoylphosphatidylethanolamine + 0.010648 Diisoheptadecanoylphosphatidylglycerol + 0.010648 Dianteisoheptadecanoylphosphatidylglycerol + 0.010648 Stearoylcardiolipin (B. subtilis) + 0.010648 Isoheptadecanoylcardiolipin (B. subtilis) + 0.010648 Anteisoheptadecanoylcardiolipin (B. subtilis) + Protein biosynthesis + DNA replication + RNA transcription → 40 ADP + 39.9969 Phosphate + 0.484592 PPi + 40 H+ + 0.00309647 Dimethylbenzimidazole + 0.00309647 Cobinamide + Biomass + 0.00309647 apo-ACP + 0.0250106 Peptidoglycan polymer (n-1 subunits) | cytosol | - | - | -
Peptidoglycan subunit synthesis | Undecaprenyl-diphospho-N-acetylmuramoyl--N-acetylglucosamine-L-ala-D-glu-meso-2-6-diaminopimeloyl-D-ala-D-ala + Peptidoglycan polymer (n-1 subunits) ⇌ Bactoprenyl diphosphate + Peptidoglycan polymer (n subunits) | cytosol | - | PSEFU_RS02110 and PSEFU_RS04305 | -
isohexadecanoyl-Diacylglycerol kinase | ATP + 1,2-Diisohexadecanoyl-sn-glycerol ⇌ ADP + 1,2-diisohexadecanoyl-sn-glycerol 3-phosphate | cytosol | 2.7.1.107 | PSEFU_RS06715 | -
isohexadecanoyl-glycerol-3-phosphate O-acyltransferase | Glycerol-3-phosphate + fa6coa → CoA + 1-isohexadecanoyl-sn-glycerol 3-phosphate | cytosol | 2.3.1.15 | PSEFU_RS17590 or (PSEFU_RS19815 and PSEFU_RS13630) | -
14-methyl-pentadecanoyl-ACP:[acyl-carrier-protein] transferase | CoA + 2 H+ + 14-methyl-pentadecanoyl-ACP ⇌ fa6coa + ACP | cytosol | 2.3.1.0 | PSEFU_RS13625 and PSEFU_RS06855 | -
[Acyl-carrier-protein] acetyltransferase | CoA + Myristoyl-ACP ⇌ Myristoyl-CoA + ACP | cytosol | - | PSEFU_RS13625 and PSEFU_RS06855 | -
myristoyl-glycerol-3-phosphate O-acyltransferase | Glycerol-3-phosphate + Myristoyl-CoA → CoA + 1-tetradecanoyl-sn-glycerol 3-phosphate | cytosol | 2.3.1.15 | PSEFU_RS17590 or (PSEFU_RS19815 and PSEFU_RS13630) | -
myristoyl-1-acylglycerol-3-phosphate O-acyltransferase | H+ + Myristoyl-CoA + 1-tetradecanoyl-sn-glycerol 3-phosphate → CoA + 1,2-ditetradecanoyl-sn-glycerol 3-phosphate | cytosol | 2.3.1.51 | PSEFU_RS05980 and PSEFU_RS00060 and PSEFU_RS00035 | -
stearyl-ACP:[acyl-carrier-protein] transferase | CoA + H+ + Octodecanoyl-ACP ⇌ strcoa + ACP | cytosol | 2.3.1.3 | PSEFU_RS13625 and PSEFU_RS06855 | -
stearoyl-1-acylglycerol-3-phosphate O-acyltransferase | H+ + strcoa + 1-octadecanoyl-sn-glycerol 3-phosphate → CoA + 1,2-dioctadecanoyl-sn-glycerol 3-phosphate | cytosol | 2.3.1.51 | PSEFU_RS05980 and PSEFU_RS00060 and PSEFU_RS00035 | -
13-methyl-tetra-decanoyl-ACP:[acyl-carrier-protein] transferase | CoA + 2 H+ + 13-methyl-tetra-decanoyl-ACP ⇌ fa3coa + ACP | cytosol | 2.3.1.0 | PSEFU_RS13625 and PSEFU_RS06855 | -
isopentadecanoyl-glycerol-3-phosphate O-acyltransferase | Glycerol-3-phosphate + fa3coa → CoA + 1-isopentadecanoyl-sn-glycerol 3-phosphate | cytosol | 2.3.1.15 | PSEFU_RS17590 or (PSEFU_RS19815 and PSEFU_RS13630) | -
isopentadecanoyl-1-acylglycerol-3-phosphate O-acyltransferase | fa3coa + 1-isopentadecanoyl-sn-glycerol 3-phosphate → CoA + H+ + 1,2-diisopentadecanoyl-sn-glycerol 3-phosphate | cytosol | 2.3.1.51 | PSEFU_RS05980 and PSEFU_RS00060 and PSEFU_RS00035 | -
isopentadecanoyl-Diacylglycerol kinase | ATP + 1,2-Diisopentadecanoyl-sn-glycerol ⇌ ADP + 1,2-diisopentadecanoyl-sn-glycerol 3-phosphate | cytosol | 2.7.1.107 | PSEFU_RS06715 | -
isopentadecanoyl-phosphatidate cytidylyltransferase | CTP + 1,2-diisopentadecanoyl-sn-glycerol 3-phosphate ⇌ PPi + H+ + CDP-1,2-diisopentadecanoylglycerol | cytosol | 2.7.7.41 | PSEFU_RS00030 and PSEFU_RS17150 | -
isopentadecanoyl-CDPdiacylglycerol:sn-glycerol-3-phosphate 3-phosphatidyltransferase | Glycerol-3-phosphate + CDP-1,2-diisopentadecanoylglycerol ⇌ CMP + Diisopentadecanoylphosphatidylglycerophosphate | cytosol | 2.7.8.5 | PSEFU_RS00055 and PSEFU_RS12085 | -
isopentadecanoyl-Phosphatidylglycerophosphate phosphohydrolase | H2O + Diisopentadecanoylphosphatidylglycerophosphate → Phosphate + H+ + Diisopentadecanoylphosphatidylglycerol | cytosol | 3.1.3.27 | PSEFU_RS03485 | -
isopentadecanoyl-CDPdiacylglycerol-serine O-phosphatidyltransferase | L-Serine + CDP-1,2-diisopentadecanoylglycerol → CMP + 2 H+ + Diisopentadecanoylphosphatidylserine | cytosol | 2.7.8.8 | PSEFU_RS04345 | -
isopentadecanoyl-phosphatidylserine decarboxylase | 2 H+ + Diisopentadecanoylphosphatidylserine ⇌ CO2 + Diisopentadecanoylphosphatidylethanolamine | cytosol | 4.1.1.65 | PSEFU_RS20630 | -
2-methylbutanoyl-CoA:[acyl-carrier-protein] transferase | 2-Methylbutyryl-CoA + ACP ⇌ CoA + H+ + 2-methylbutyryl-ACP | cytosol | 2.3.1.0 | PSEFU_RS13625 and PSEFU_RS06855 | -
4-methyl-3-oxo-hexanoyl-ACP:malonyl-[acyl-carrier-protein] C-acyltransferase (decarboxylating) | Malonyl-acyl-carrierprotein- + 2-methylbutyryl-ACP → CO2 + ACP + 4-methyl-3-oxo-hexanoyl-ACP | cytosol | 2.3.1.0 | PSEFU_RS14975 and PSEFU_RS13610 | -
2-methylpropionyl-CoA:[acyl-carrier-protein] transferase | Isobutyryl-CoA + ACP ⇌ CoA + H+ + isobutyryl-ACP | cytosol | 2.3.1.0 | PSEFU_RS13625 and PSEFU_RS06855 | -
2-methylpropionyl-ACP:malonyl-[acyl-carrier-protein] C-acyltransferase (decarboxylating) | Malonyl-acyl-carrierprotein- + isobutyryl-ACP → CO2 + ACP + 4-methyl-3-oxo-pentanoyl-ACP | cytosol | 2.3.1.0 | PSEFU_RS14975 and PSEFU_RS13610 | -
14-methyl-hexa-decanoyl-ACP:[acyl-carrier-protein] transferase | CoA + 2 H+ + 14-methyl-hexa-decanoyl-ACP ⇌ fa12coa + ACP | cytosol | 2.3.1.0 | PSEFU_RS13625 and PSEFU_RS06855 | -
anteisoheptadecanoyl-1-acylglycerol-3-phosphate O-acyltransferase | fa12coa + 1-anteisoheptadecanoyl-sn-glycerol 3-phosphate → CoA + H+ + 1,2-dianteisoheptadecanoyl-sn-glycerol 3-phosphate | cytosol | 2.3.1.51 | PSEFU_RS05980 and PSEFU_RS00060 and PSEFU_RS00035 | -
anteisoheptadecanoyl-Diacylglycerol kinase | ATP + 1,2-Dianteisoheptadecanoyl-sn-glycerol ⇌ ADP + 1,2-dianteisoheptadecanoyl-sn-glycerol 3-phosphate | cytosol | 2.7.1.107 | PSEFU_RS06715 | -
anteisoheptadecanoyl-phosphatidate cytidylyltransferase | CTP + 1,2-dianteisoheptadecanoyl-sn-glycerol 3-phosphate ⇌ PPi + H+ + CDP-1,2-dianteisoheptadecanoylglycerol | cytosol | 2.7.7.41 | PSEFU_RS00030 and PSEFU_RS17150 | -
anteisoheptadecanoyl-CDPdiacylglycerol-serine O-phosphatidyltransferase | L-Serine + CDP-1,2-dianteisoheptadecanoylglycerol → CMP + 2 H+ + Dianteisoheptadecanoylphosphatidylserine | cytosol | 2.7.8.8 | PSEFU_RS04345 | -
anteisoheptadecanoyl-phosphatidylserine decarboxylase | 2 H+ + Dianteisoheptadecanoylphosphatidylserine ⇌ CO2 + Dianteisoheptadecanoylphosphatidylethanolamine | cytosol | 4.1.1.65 | PSEFU_RS20630 | -
anteisoheptadecanoyl-CDPdiacylglycerol:sn-glycerol-3-phosphate 3-phosphatidyltransferase | Glycerol-3-phosphate + CDP-1,2-dianteisoheptadecanoylglycerol ⇌ CMP + Dianteisoheptadecanoylphosphatidylglycerophosphate | cytosol | 2.7.8.5 | PSEFU_RS00055 and PSEFU_RS12085 | -
anteisoheptadecanoyl-Phosphatidylglycerophosphate phosphohydrolase | H2O + Dianteisoheptadecanoylphosphatidylglycerophosphate → Phosphate + H+ + Dianteisoheptadecanoylphosphatidylglycerol | cytosol | 3.1.3.27 | PSEFU_RS03485 | -
anteisoheptadecanoyl-glycerol-3-phosphate O-acyltransferase | Glycerol-3-phosphate + fa12coa → CoA + 1-anteisoheptadecanoyl-sn-glycerol 3-phosphate | cytosol | 2.3.1.15 | PSEFU_RS17590 or (PSEFU_RS19815 and PSEFU_RS13630) | -
12-methyl-tetra-decanoyl-ACP:[acyl-carrier-protein] transferase | CoA + 2 H+ + 12-methyl-tetra-decanoyl-ACP ⇌ fa4coa + ACP | cytosol | 2.3.1.0 | PSEFU_RS13625 and PSEFU_RS06855 | -
anteisopentadecanoyl-glycerol-3-phosphate O-acyltransferase | Glycerol-3-phosphate + fa4coa → CoA + 1-anteisopentadecanoyl-sn-glycerol 3-phosphate | cytosol | 2.3.1.15 | PSEFU_RS17590 or (PSEFU_RS19815 and PSEFU_RS13630) | -
anteisopentadecanoyl-1-acylglycerol-3-phosphate O-acyltransferase | fa4coa + 1-anteisopentadecanoyl-sn-glycerol 3-phosphate → CoA + H+ + 1,2-dianteisopentadecanoyl-sn-glycerol 3-phosphate | cytosol | 2.3.1.51 | PSEFU_RS05980 and PSEFU_RS00060 and PSEFU_RS00035 | -
anteisopentadecanoyl-phosphatidate cytidylyltransferase | CTP + 1,2-dianteisopentadecanoyl-sn-glycerol 3-phosphate ⇌ PPi + H+ + CDP-1,2-dianteisopentadecanoylglycerol | cytosol | 2.7.7.41 | PSEFU_RS00030 and PSEFU_RS17150 | -
anteisopentadecanoyl-CDPdiacylglycerol-serine O-phosphatidyltransferase | L-Serine + CDP-1,2-dianteisopentadecanoylglycerol → CMP + 2 H+ + Dianteisopentadecanoylphosphatidylserine | cytosol | 2.7.8.8 | PSEFU_RS04345 | -
anteisopentadecanoyl-phosphatidylserine decarboxylase | 2 H+ + Dianteisopentadecanoylphosphatidylserine ⇌ CO2 + Dianteisopentadecanoylphosphatidylethanolamine | cytosol | 4.1.1.65 | PSEFU_RS20630 | -
anteisopentadecanoyl-CDPdiacylglycerol:sn-glycerol-3-phosphate 3-phosphatidyltransferase | Glycerol-3-phosphate + CDP-1,2-dianteisopentadecanoylglycerol ⇌ CMP + Dianteisopentadecanoylphosphatidylglycerophosphate | cytosol | 2.7.8.5 | PSEFU_RS00055 and PSEFU_RS12085 | -
anteisopentadecanoyl-Phosphatidylglycerophosphate phosphohydrolase | H2O + Dianteisopentadecanoylphosphatidylglycerophosphate → Phosphate + H+ + Dianteisopentadecanoylphosphatidylglycerol | cytosol | 3.1.3.27 | PSEFU_RS03485 | -
anteisopentadecanoyl-Diacylglycerol kinase | ATP + 1,2-Dianteisopentadecanoyl-sn-glycerol ⇌ ADP + 1,2-dianteisopentadecanoyl-sn-glycerol 3-phosphate | cytosol | 2.7.1.107 | PSEFU_RS06715 | -
12-methyl-tridecanoyl-ACP:[acyl-carrier-protein] transferase | CoA + 2 H+ + 12-methyl-tridecanoyl-ACP ⇌ fa1coa + ACP | cytosol | 2.3.1.0 | PSEFU_RS13625 and PSEFU_RS06855 | -
isotetradecanoyl-1-acylglycerol-3-phosphate O-acyltransferase | fa1coa + 1-isotetradecanoyl-sn-glycerol 3-phosphate → CoA + H+ + 1,2-diisotetradecanoyl-sn-glycerol 3-phosphate | cytosol | 2.3.1.51 | PSEFU_RS05980 and PSEFU_RS00060 and PSEFU_RS00035 | -
isotetradecanoyl-phosphatidate cytidylyltransferase | CTP + 1,2-diisotetradecanoyl-sn-glycerol 3-phosphate ⇌ PPi + H+ + CDP-1,2-diisotetradecanoylglycerol | cytosol | 2.7.7.41 | PSEFU_RS00030 and PSEFU_RS17150 | -
isotetradecanoyl-CDPdiacylglycerol-serine O-phosphatidyltransferase | L-Serine + CDP-1,2-diisotetradecanoylglycerol → CMP + 2 H+ + Diisotetradecanoylphosphatidylserine | cytosol | 2.7.8.8 | PSEFU_RS04345 | -
isotetradecanoyl-phosphatidylserine decarboxylase | 2 H+ + Diisotetradecanoylphosphatidylserine ⇌ CO2 + Diisotetradecanoylphosphatidylethanolamine | cytosol | 4.1.1.65 | PSEFU_RS20630 | -
isotetradecanoyl-CDPdiacylglycerol:sn-glycerol-3-phosphate 3-phosphatidyltransferase | Glycerol-3-phosphate + CDP-1,2-diisotetradecanoylglycerol ⇌ CMP + Diisotetradecanoylphosphatidylglycerophosphate | cytosol | 2.7.8.5 | PSEFU_RS00055 and PSEFU_RS12085 | -
isotetradecanoyl-Phosphatidylglycerophosphate phosphohydrolase | H2O + Diisotetradecanoylphosphatidylglycerophosphate → Phosphate + H+ + Diisotetradecanoylphosphatidylglycerol | cytosol | 3.1.3.27 | PSEFU_RS03485 | -
isotetradecanoyl-Diacylglycerol kinase | ATP + 1,2-Diisotetradecanoyl-sn-glycerol ⇌ ADP + 1,2-diisotetradecanoyl-sn-glycerol 3-phosphate | cytosol | 2.7.1.107 | PSEFU_RS06715 | -
isotetradecanoyl-glycerol-3-phosphate O-acyltransferase | Glycerol-3-phosphate + fa1coa → CoA + 1-isotetradecanoyl-sn-glycerol 3-phosphate | cytosol | 2.3.1.15 | PSEFU_RS17590 or (PSEFU_RS19815 and PSEFU_RS13630) | -
15-methyl-hexa-decanoyl-ACP:[acyl-carrier-protein] transferase | CoA + 2 H+ + 15-methyl-hexa-decanoyl-ACP ⇌ fa11coa + ACP | cytosol | 2.3.1.0 | PSEFU_RS13625 and PSEFU_RS06855 | -
isoheptadecanoyl-glycerol-3-phosphate O-acyltransferase | Glycerol-3-phosphate + fa11coa → CoA + 1-isoheptadecanoyl-sn-glycerol 3-phosphate | cytosol | 2.3.1.15 | PSEFU_RS17590 or (PSEFU_RS19815 and PSEFU_RS13630) | -
isoheptadecanoyl-1-acylglycerol-3-phosphate O-acyltransferase | fa11coa + 1-isoheptadecanoyl-sn-glycerol 3-phosphate → CoA + H+ + 1,2-diisoheptadecanoyl-sn-glycerol 3-phosphate | cytosol | 2.3.1.51 | PSEFU_RS05980 and PSEFU_RS00060 and PSEFU_RS00035 | -
isoheptadecanoyl-Diacylglycerol kinase | ATP + 1,2-Diisoheptadecanoyl-sn-glycerol ⇌ ADP + 1,2-diisoheptadecanoyl-sn-glycerol 3-phosphate | cytosol | 2.7.1.107 | PSEFU_RS06715 | -
isoheptadecanoyl-phosphatidate cytidylyltransferase | CTP + 1,2-diisoheptadecanoyl-sn-glycerol 3-phosphate ⇌ PPi + H+ + CDP-1,2-diisoheptadecanoylglycerol | cytosol | 2.7.7.41 | PSEFU_RS00030 and PSEFU_RS17150 | -
isoheptadecanoyl-CDPdiacylglycerol-serine O-phosphatidyltransferase | L-Serine + CDP-1,2-diisoheptadecanoylglycerol → CMP + 2 H+ + Diisoheptadecanoylphosphatidylserine | cytosol | 2.7.8.8 | PSEFU_RS04345 | -
isoheptadecanoyl-phosphatidylserine decarboxylase | 2 H+ + Diisoheptadecanoylphosphatidylserine ⇌ CO2 + Diisoheptadecanoylphosphatidylethanolamine | cytosol | 4.1.1.65 | PSEFU_RS20630 | -
isoheptadecanoyl-CDPdiacylglycerol:sn-glycerol-3-phosphate 3-phosphatidyltransferase | Glycerol-3-phosphate + CDP-1,2-diisoheptadecanoylglycerol ⇌ CMP + Diisoheptadecanoylphosphatidylglycerophosphate | cytosol | 2.7.8.5 | PSEFU_RS00055 and PSEFU_RS12085 | -
isoheptadecanoyl-Phosphatidylglycerophosphate phosphohydrolase | H2O + Diisoheptadecanoylphosphatidylglycerophosphate → Phosphate + H+ + Diisoheptadecanoylphosphatidylglycerol | cytosol | 3.1.3.27 | PSEFU_RS03485 | -
3-methylbutanoyl-CoA:[acyl-carrier-protein] transferase | Isovaleryl-CoA + ACP ⇌ CoA + H+ + isovaleryl-ACP | cytosol | 2.3.1.0 | PSEFU_RS13625 and PSEFU_RS06855 | -
3-methylbutanoyl-ACP:malonyl-[acyl-carrier-protein] C-acyltransferase (decarboxylating) | Malonyl-acyl-carrierprotein- + isovaleryl-ACP → CO2 + ACP + 5-methyl-3-oxo-hexanoyl-ACP | cytosol | 2.3.1.0 | PSEFU_RS14975 and PSEFU_RS13610 | -
5-methyl-3-oxo-hexanoyl-ACP:NADP+ oxidoreductase | NADPH + H+ + 5-methyl-3-oxo-hexanoyl-ACP ⇌ NADP + 5-methyl-3-hydroxy-hexanoyl-ACP | cytosol | 1.1.1.0 | PSEFU_RS13910 and PSEFU_RS06095 and PSEFU_RS00350 and PSEFU_RS18810 and PSEFU_RS06305 and PSEFU_RS02655 and PSEFU_RS17720 and PSEFU_RS15370 and PSEFU_RS13620 | -
5-methyl-3-hydroxy-hexanoyl-ACP hydro-lyase | 5-methyl-3-hydroxy-hexanoyl-ACP → H2O + 5-methyl-trans-hex-2-enoyl-ACP | cytosol | 4.2.1.0 | - | -
5-methyl-trans-hex-2-enoyl-ACP:NADP+ oxidoreductase (A-specific) | NADPH + H+ + 5-methyl-trans-hex-2-enoyl-ACP → NADP + 5-methyl-hexanoyl-ACP | cytosol | 1.3.1.0 | - | -
5-methyl-hexanoyl-ACP:malonyl-[acyl-carrier-protein] C-acyltransferase (decarboxylating) | Malonyl-acyl-carrierprotein- + 5-methyl-hexanoyl-ACP → CO2 + ACP + 7-methyl-3-oxo-octanoyl-ACP | cytosol | 2.3.1.0 | PSEFU_RS14975 and PSEFU_RS13610 | -
7-methyl-3-oxo-octanoyl-ACP:NADP+ oxidoreductase | NADPH + H+ + 7-methyl-3-oxo-octanoyl-ACP ⇌ NADP + 7-methyl-3-hydroxy-octanoyl-ACP | cytosol | 1.1.1.0 | PSEFU_RS13910 and PSEFU_RS06095 and PSEFU_RS00350 and PSEFU_RS18810 and PSEFU_RS06305 and PSEFU_RS02655 and PSEFU_RS17720 and PSEFU_RS15370 and PSEFU_RS13620 | -
7-methyl-3-hydroxy-octanoyl-ACP hydro-lyase | 7-methyl-3-hydroxy-octanoyl-ACP → H2O + 7-methyl-trans-oct-2-enoyl-ACP | cytosol | 4.2.1.0 | - | -
7-methyl-trans-oct-2-enoyl-ACP:NADP+ oxidoreductase (A-specific) | NADPH + H+ + 7-methyl-trans-oct-2-enoyl-ACP → NADP + 7-methyl-octanoyl-ACP | cytosol | 1.3.1.0 | - | -
7-methyl-octanoyl-ACP:malonyl-[acyl-carrier-protein] C-acyltransferase (decarboxylating) | Malonyl-acyl-carrierprotein- + 7-methyl-octanoyl-ACP → CO2 + ACP + 9-methyl-3-oxo-decanoyl-ACP | cytosol | 2.3.1.0 | PSEFU_RS14975 and PSEFU_RS13610 | -
9-methyl-3-oxo-decanoyl-ACP:NADP+ oxidoreductase | NADPH + H+ + 9-methyl-3-oxo-decanoyl-ACP ⇌ NADP + 9-methyl-3-hydroxy-decanoyl-ACP | cytosol | 1.1.1.0 | PSEFU_RS13910 and PSEFU_RS06095 and PSEFU_RS00350 and PSEFU_RS18810 and PSEFU_RS06305 and PSEFU_RS02655 and PSEFU_RS17720 and PSEFU_RS15370 and PSEFU_RS13620 | -
9-methyl-3-hydroxy-decanoyl-ACP hydro-lyase | 9-methyl-3-hydroxy-decanoyl-ACP → H2O + 9-methyl-trans-dec-2-enoyl-ACP | cytosol | 4.2.1.0 | - | -
9-methyl-trans-dec-2-enoyl-ACP:NAD+ oxidoreductase (A-specific) | NADH + H+ + 9-methyl-trans-dec-2-enoyl-ACP → NAD + 9-methyl-decanoyl-ACP | cytosol | 1.3.1.0 | - | -
9-methyl-decanoyl-ACP:malonyl-[acyl-carrier-protein] C-acyltransferase (decarboxylating) | Malonyl-acyl-carrierprotein- + 9-methyl-decanoyl-ACP → CO2 + ACP + 11-methyl-3-oxo-dodecanoyl-ACP | cytosol | 2.3.1.0 | PSEFU_RS14975 and PSEFU_RS13610 | -
11-methyl-3-oxo-dodecanoyl-ACP:NADP+ oxidoreductase | NADPH + H+ + 11-methyl-3-oxo-dodecanoyl-ACP ⇌ NADP + 11-methyl-3-hydroxy-dodecanoyl-ACP | cytosol | 1.1.1.0 | PSEFU_RS13910 and PSEFU_RS06095 and PSEFU_RS00350 and PSEFU_RS18810 and PSEFU_RS06305 and PSEFU_RS02655 and PSEFU_RS17720 and PSEFU_RS15370 and PSEFU_RS13620 | -
11-methyl-3-hydroxy-dodecanoyl-ACP hydro-lyase | 11-methyl-3-hydroxy-dodecanoyl-ACP → H2O + 11-methyl-trans-dodec-2-enoyl-ACP | cytosol | 4.2.1.0 | - | -
11-methyl-trans-dodec-2-enoyl-ACP:NAD+ oxidoreductase (A-specific) | NADH + H+ + 11-methyl-trans-dodec-2-enoyl-ACP → NAD + 11-methyl-dodecanoyl-ACP | cytosol | 1.3.1.0 | - | -
11-methyl-dodecanoyl-ACP:malonyl-[acyl-carrier-protein] C-acyltransferase (decarboxylating) | Malonyl-acyl-carrierprotein- + 11-methyl-dodecanoyl-ACP → CO2 + ACP + 13-methyl-3-oxo-tetra-decanoyl-ACP | cytosol | 2.3.1.0 | PSEFU_RS14975 and PSEFU_RS13610 | -
13-methyl-3-oxo-tetra-decanoyl-ACP:NADP+ oxidoreductase | NADPH + H+ + 13-methyl-3-oxo-tetra-decanoyl-ACP ⇌ NADP + 13-methyl-3-hydroxy-tetra-decanoyl-ACP | cytosol | 1.1.1.0 | PSEFU_RS13910 and PSEFU_RS06095 and PSEFU_RS00350 and PSEFU_RS18810 and PSEFU_RS06305 and PSEFU_RS02655 and PSEFU_RS17720 and PSEFU_RS15370 and PSEFU_RS13620 | -
13-methyl-3-hydroxy-tetra-decanoyl-ACP hydro-lyase | 13-methyl-3-hydroxy-tetra-decanoyl-ACP → H2O + 13-methyl-trans-tetra-dec-2-enoyl-ACP | cytosol | 4.2.1.0 | - | -